SRR9275519.asm1 (Gibbons-Lab/2021_microbiome_course_data): Secondary transporters
Organism: an organism or community that the file does not name
6 reactions and 3 genes.
The model file names no subsystems; reactions are grouped by the subsystem or pathway that their identifiers have in BiGG, VMH, KEGG or MetaCyc, so a group may be only a fragment of its pathway.

1. CELBt2
   Cellobiose [extracellular space] + H+ [extracellular space] -> Cellobiose [cytosol] + H+ [cytosol]
   Genes: k141_38_39

2. GALt2_3
   Beta D-Galactose [extracellular space] + H+ [extracellular space] -> Beta D-Galactose [cytosol] + H+ [cytosol]
   Genes: k141_38_39

3. GLCAt2
   Alpha D-glucose [extracellular space] + H+ [extracellular space] -> Alpha D-glucose [cytosol] + H+ [cytosol]
   Genes: k141_38_39

4. NAt6
   H+ [extracellular space] + Sodium [extracellular space] -> H+ [cytosol] + Sodium [cytosol]
   Genes: k141_25_36

5. D sorbitol transport in via proton symport (SBTt2)
   H+ [extracellular space] + D-Sorbitol [extracellular space] -> H+ [cytosol] + D-Sorbitol [cytosol]
   Genes: k141_38_39

6. XANt3
   Uracil [extracellular space] + Xanthine [extracellular space] -> Uracil [cytosol] + Xanthine [cytosol]
   Genes: k141_45_246

Genes: k141_38_39, k141_25_36, k141_45_246